De Novo Triacylglycerol Biosynthesis TG(22:1(13Z)/15:0/22:4(7Z,10Z,13Z,16Z)) (PW157619)

Organism: Bos taurus
Category: Metabolic
Propagated by homology from PW024294

Description
A triglyceride (TG, triacylglycerol, TAG, or triacylglyceride) is an ester derived from glycerol and three fatty acids. Triglycerides are the main constituents of body fat in humans and other animals, as well as vegetable fat. They are also present in the blood to enable the bidirectional transference of adipose fat and blood glucose from the liver, and are a major component of human skin oils. (Wikipedia) De novo biosynthesis of triglycerides is also known as the phosphatidic acid pathway, and it is mainly associated with the liver and adipose tissue. All membrane-localized enzymes are coloured dark green in the image. First, dihydroxyacetone phosphate (or glycerone phosphate) from glycolysis is used by the cytosolic enzyme glycerol-3-phosphate dehydrogenase [NAD(+)] to synthesize sn-glycerol 3-phosphate. Second, the mitochondrial outer membrane enzyme glycerol-3-phosphate acyltransferase esterifies an acyl-group to the sn-1 position of sn-glycerol 3-phosphate to form 1-acyl-sn-glycerol 3-phosphate (lysophosphatidic acid or LPA). The next three steps are localized to the endoplasmic reticulum membrane. The enzyme 1-acyl-sn-glycerol-3-phosphate acyltransferase converts LPA into phosphatidic acid (1,2-diacyl-sn-glycerol 3-phosphate) by esterifying an acyl-group to the sn-2 position of the glycerol backbone. Next, magnesium-dependent phosphatidate phosphatase catalyzes the conversion of phosphatidic acid into diacylglycerol. Last, the enzyme diacylglycerol O-acyltransferase synthesizes triacylglycerol from diacylglycerol and a fatty acyl-CoA.

Reactions among these elements
1. Dihydroxyacetone phosphate + NADH => Glycerol 3-phosphate + NAD; catalyst: Glycerol-3-phosphate dehydrogenase [NAD(+)], cytoplasmic (GPD1)
2. Erucoyl-CoA + Glycerol 3-phosphate => Coenzyme A + LysoPA(22:1(13Z)/0:0); catalyst: Glycerol-3-phosphate acyltransferase (GNPAT)
3. LysoPA(22:1(13Z)/0:0) + Pentadecanoyl-CoA => Coenzyme A + PA(22:1(13Z)/15:0); catalyst: 1-Acyl-sn-glycerol-3-phosphate acyltransferase
4. PA(22:1(13Z)/15:0) + Water => DG(22:1(13Z)/15:0/0:0) + Phosphate; catalyst: Phosphatidate phosphatase
5. DG(22:1(13Z)/15:0/0:0) + Adrenoyl-CoA => TG(22:1(13Z)/15:0/22:4(7Z,10Z,13Z,16Z)) + Coenzyme A; catalyst: Diacylglycerol O-acyltransferase

Proteins
Glycerol-3-phosphate dehydrogenase [NAD(+)], cytoplasmic (GPD1, Q5EA88); Glycerol-3-phosphate dehydrogenase [NAD(+)], cytoplasmic (GPD1, Q2HJE6); Glycerol-3-phosphate acyltransferase; 1-acyl-sn-glycerol-3-phosphate acyltransferase

Genes in the diagram
GPAM, AGPAT1, LPIN1, DGAT1

Metabolites
Adrenoyl-CoA; Coenzyme A; DG(22:1(13Z)/15:0/0:0); Dihydroxyacetone phosphate; Erucoyl-CoA; Glycerol 3-phosphate; Hydrogen Ion; LysoPA(22:1(13Z)/0:0); NAD; NADH; PA(22:1(13Z)/15:0); Pentadecanoyl-CoA; Phosphate; TG(22:1(13Z)/15:0/22:4(7Z,10Z,13Z,16Z)); Water